Reactions with no subsystem in Limosilactobacillus reuteri (part 1 of 2)
Subsystem of Lactobacillus reuteri strain I49 (Tjmoutinho/Lactobacillus), a genome-scale metabolic model of Limosilactobacillus reuteri. It holds 264 reactions and 191 genes.

reaction | equation | compartment | EC | gene rule | PMID
palmitoyl-lipoteichoic acid synthesis (n=24), linked, glucose substituted | 24 UDP-glucose + Palmitoyllipoteichoic acid (n=24), linked, unsubstituted ⇌ 24 UDP + Palmitoyllipoteichoic acid (n=24), linked, glucose substituted | cytosol | 2.4.1.52 | 1598_._258_._peg_._1704 or 1598_._258_._peg_._1705 | -
DNA replication | → DNA replication | cytosol | - | 1598_._258_._peg_._1085 and 1598_._258_._peg_._1611 and 1598_._258_._peg_._1612 and 1598_._258_._peg_._1615 and 1598_._258_._peg_._1616 and 1598_._258_._peg_._1618 and 1598_._258_._peg_._22 and 1598_._258_._peg_._28 and 1598_._258_._peg_._371 and 1598_._258_._peg_._458 and 1598_._258_._peg_._463 and 1598_._258_._peg_._464 and 1598_._258_._peg_._473 and 1598_._258_._peg_._487 and 1598_._258_._peg_._490 and 1598_._258_._peg_._491 and 1598_._258_._peg_._808 and 1598_._258_._peg_._823 and 1598_._258_._peg_._900 | -
GramPositiveBiomass auto biomass | 41.2914 ATP + 0.00793966 NAD + 0.00793966 NADP + 0.00793966 CoA + 0.00793966 FAD + 0.00793966 Pyridoxal phosphate + 0.00793966 S-Adenosyl-L-methionine + 0.261005 L-Glutamate + 0.00793966 Heme + 0.00793966 Mn2+ + 0.409331 Glycine + 0.00793966 Zn2+ + 0.267561 L-Alanine + 0.0424026 GTP + 0.323695 L-Lysine + 0.148326 L-Aspartate + 0.00793966 GSH + 0.00793966 Sulfate + 0.193398 L-Arginine + 0.0261242 CTP + 0.261005 L-Glutamine + 0.216753 L-Serine + 0.00793966 TPP + 0.00793966 Cu2+ + 0.113498 L-Methionine + 0.0282247 UTP + 0.00793966 Ca2+ + 0.0544956 L-Tryptophan + 0.176189 L-Phenylalanine + 41.257 H+ + 0.11104 L-Tyrosine + 0.056954 L-Cysteine + 0.00793966 Tetrahydrofolate + 0.00793966 Cl- + 0.34746 L-Leucine + 0.0164592 dATP + 0.00793966 Putrescine + 0.0819482 L-Histidine + 0.161028 L-Proline + 0.148326 L-Asparagine + 0.00793966 Co2+ + 0.307716 L-Valine + 0.186842 L-Threonine + 0.00793966 Calomide + 0.00793966 10-Formyltetrahydrofolate + 0.00793966 K+ + 0.00793966 Riboflavin + 0.0104173 dGTP + 0.00793966 Mg + 0.00793966 Spermidine + 0.270429 L-Isoleucine + 0.00793966 5-Methyltetrahydrofolate + 0.0104173 dCTP + 0.0164592 TTP + 0.00793966 Siroheme + 0.00180606 Bactoprenyl diphosphate + 0.00793966 Fe2+ + 0.00793966 fe3 + 0.00180606 tcam + 0.00793966 ACP + 0.00793966 2-Demethylmenaquinone 8 + 0.00793966 Menaquinone 8 + 0.00858713 phosphatidylethanolamine dioctadecanoyl + 0.00858713 Phosphatidylglycerol dioctadecanoyl + 0.00793966 Ubiquinone-8 + 0.00180606 Peptidoglycan polymer (n subunits) + 0.00180606 glycerol teichoic acid (n=45), linked, unsubstituted + 0.00180606 glycerol teichoic acid (n=45), linked, D-ala substituted + 0.00180606 glycerol teichoic acid (n=45), linked, glucose substituted + 0.00858713 Diisoheptadecanoylphosphatidylethanolamine + 0.00858713 Dianteisoheptadecanoylphosphatidylethanolamine + 0.00858713 Diisoheptadecanoylphosphatidylglycerol + 0.00858713 Dianteisoheptadecanoylphosphatidylglycerol + 0.00180606 Stearoyllipoteichoic acid (n=24), linked, unsubstituted + 0.00180606 Isoheptadecanoyllipoteichoic acid (n=24), linked, unsubstituted + 0.00180606 Anteisoheptadecanoyllipoteichoic acid (n=24), linked, unsubstituted + 0.00180606 Stearoyllipoteichoic acid (n=24), linked, glucose substituted + 0.00180606 Isoheptadecanoyllipoteichoic acid (n=24), linked, glucose substituted + 0.00180606 Anteisoheptadecanoyllipoteichoic acid (n=24), linked, glucose substituted + 0.00180606 Stearoyllipoteichoic acid (n=24), linked, N-acetyl-D-glucosamine + 0.00180606 Isoheptadecanoyllipoteichoic acid (n=24), linked, N-acetyl-D-glucosamine + 0.00180606 Anteisoheptadecanoyllipoteichoic acid (n=24), linked, N-acetyl-D-glucosamine + 0.00180606 Stearoyllipoteichoic acid (n=24), linked, D-alanine substituted + 0.00180606 Isoheptadecanoyllipoteichoic acid (n=24), linked, D-alanine substituted + 0.00180606 Anteisoheptadecanoyllipoteichoic acid (n=24), linked, D-alanine substituted + 0.00858713 Stearoylcardiolipin (B. subtilis) + 0.00858713 Isoheptadecanoylcardiolipin (B. subtilis) + 0.00858713 Anteisoheptadecanoylcardiolipin (B. subtilis) + Protein biosynthesis + DNA replication + RNA transcription → 45.354 H2O + 41.257 ADP + 41.2491 Phosphate + 0.184899 PPi + 0.00793966 Dimethylbenzimidazole + 0.00793966 Cobinamide + Biomass + 0.00793966 apo-ACP + 0.00722423 Peptidoglycan polymer (n-1 subunits) | cytosol | - | - | -
Peptidoglycan subunit synthesis | Undecaprenyl-diphospho-N-acetylmuramoyl--N-acetylglucosamine-L-ala-D-glu-meso-2-6-diaminopimeloyl-D-ala-D-ala + Peptidoglycan polymer (n-1 subunits) ⇌ Bactoprenyl diphosphate + Peptidoglycan polymer (n subunits) | cytosol | - | 1598_._258_._peg_._563 or 1598_._258_._peg_._923 | -
Teichoic acid (unsubstituted) export | Prenol-45n teichoic acid + Peptidoglycan polymer (n-1 subunits) → H+ + Undecaprenylphosphate + glycerol teichoic acid (n=45), linked, unsubstituted | cytosol | 3.6.3.40 | - | -
Teichoic acid (D-alanine substituted) export | Prenol-45n teichoic acid-alanine substituted + Peptidoglycan polymer (n-1 subunits) → H+ + Undecaprenylphosphate + glycerol teichoic acid (n=45), linked, D-ala substituted | cytosol | 3.6.3.40 | - | -
Teichoic acid (glucose substituted) export | Prenol-45n teichoic acid-glucose substituted + Peptidoglycan polymer (n-1 subunits) → H+ + Undecaprenylphosphate + glycerol teichoic acid (n=45), linked, glucose substituted | cytosol | 3.6.3.40 | - | -
aminopeptidase | H2O + gly-asp-L ⇌ Glycine + L-Aspartate | cytosol | 3.4.13.18 | 1598_._258_._peg_._1039 or 1598_._258_._peg_._838 | -
Gly-Phe aminopeptidase | H2O + Gly-Phe ⇌ Glycine + L-Phenylalanine | cytosol | 3.4.11.2 | 1598_._258_._peg_._1039 or 1598_._258_._peg_._838 | -
aminopeptidase | H2O + L-alanylglycine ⇌ Glycine + L-Alanine | cytosol | 3.4.13.18 | 1598_._258_._peg_._1039 or 1598_._258_._peg_._838 | -
Gly-Try aminopeptidase | H2O + Gly-Tyr ⇌ Glycine + L-Tyrosine | cytosol | 3.4.11.2 | 1598_._258_._peg_._1039 or 1598_._258_._peg_._838 | -
aminopeptidase | H2O + Gly-Gln ⇌ Glycine + L-Glutamine | cytosol | 3.4.13.18 | 1598_._258_._peg_._1039 or 1598_._258_._peg_._838 | -
Gly-Cys aminopeptidase | H2O + Gly-Cys ⇌ Glycine + L-Cysteine | cytosol | 3.4.11.2 | 1598_._258_._peg_._1039 or 1598_._258_._peg_._838 | -
methionyl aminopeptidase | H2O + gly-glu-L ⇌ L-Glutamate + Glycine | cytosol | - | 1598_._258_._peg_._1039 or 1598_._258_._peg_._838 | -
10-Formyltetrahydrofolate:L-glutamate ligase (ADP-forming) | ATP + L-Glutamate + 10-Formyltetrahydrofolate → ADP + Phosphate + H+ + 10-Formyl-THF-L-glutamate | cytosol | 6.3.2.12, 6.3.2.17 | (1598_._258_._peg_._230 or 1598_._258_._peg_._931) and (1598_._258_._peg_._230 or 1598_._258_._peg_._931) | -
methionyl aminopeptidase | H2O + ala-L-glu-L ⇌ L-Glutamate + L-Alanine | cytosol | - | 1598_._258_._peg_._1039 or 1598_._258_._peg_._838 | -
4-Hydroxy-L-glutamate:2-oxoglutarate aminotransferase | 2-Oxoglutarate + 4-Hydroxy-L-glutamate ⇌ L-Glutamate + 4-Hydroxy-2-oxoglutarate | cytosol | 2.6.1.23 | 1598_._258_._peg_._1038 or 1598_._258_._peg_._341 | -
ATP:L-glutamate 1-phosphotransferase | ATP + L-Glutamate + H+ ⇌ ADP + L-Glutamyl 1-phosphate | cytosol | 2.7.2.13 | 1598_._258_._peg_._92 | -
methionyl aminopeptidase | H2O + ala-L-Thr-L ⇌ L-Alanine + L-Threonine | cytosol | - | 1598_._258_._peg_._1039 or 1598_._258_._peg_._838 | -
aminopeptidase | H2O + Ala-Gln ⇌ L-Alanine + L-Glutamine | cytosol | 3.4.13.18 | 1598_._258_._peg_._1039 or 1598_._258_._peg_._838 | -
aminopeptidase | H2O + ala-L-asp-L ⇌ L-Alanine + L-Aspartate | cytosol | 3.4.13.18 | 1598_._258_._peg_._1039 or 1598_._258_._peg_._838 | -
aminopeptidase | H2O + Ala-His ⇌ L-Alanine + L-Histidine | cytosol | 3.4.13.18 | 1598_._258_._peg_._1039 or 1598_._258_._peg_._838 | -
methionyl aminopeptidase | H2O + H+ + met-L-ala-L ⇌ L-Alanine + L-Methionine | cytosol | - | 1598_._258_._peg_._1039 or 1598_._258_._peg_._838 | -
aminopeptidase | H2O + Gly-Met ⇌ Glycine + L-Methionine | cytosol | 3.4.13.18 | 1598_._258_._peg_._1039 or 1598_._258_._peg_._838 | -
Gly-Leu aminopeptidase | H2O + Gly-Leu ⇌ Glycine + L-Leucine | cytosol | 3.4.11.2 | 1598_._258_._peg_._1039 or 1598_._258_._peg_._838 | -
Glycodeoxycholate amidohydrolase | H2O + Glycodeoxycholate ⇌ Glycine + Deoxycholate | cytosol | 3.5.1.24 | 1598_._258_._peg_._1088 or 1598_._258_._peg_._943 | -
methionyl aminopeptidase | H2O + gly-asn-L ⇌ Glycine + L-Asparagine | cytosol | - | 1598_._258_._peg_._1039 or 1598_._258_._peg_._838 | -
Taurodeoxycholate amidohydrolase | H2O + Taurodeoxycholate ⇌ Taurine + Deoxycholate | cytosol | 3.5.1.24 | 1598_._258_._peg_._1088 or 1598_._258_._peg_._943 | -
thiazole phosphate synthesis | ATP + L-Tyrosine + L-Cysteine + 1-deoxy-D-xylulose5-phosphate → H2O + CO2 + PPi + AMP + L-Alanine + 2 H+ + 4-Methyl-5--2-phosphoethyl-thiazole + 4-Hydroxy-benzylalcohol | cytosol | - | 1598_._258_._peg_._327 | -
ATP:guanidinoethyyl-methyl-phosphate phosphotransferase | ATP + Guanidinoethyl methyl phosphate ⇌ ADP + H+ + N'-Phosphoguanidinoethyl methyl phosphate | cytosol | 2.7.3.7 | 1598_._258_._peg_._33 | -
O-Succinylbenzoyl-CoA 1,4-dihydroxy-2-naphthoate-lyase | Succinylbenzoyl-CoA → CoA + 1-4-Dihydroxy-2-naphthoate | cytosol | 4.1.3.36 | 1598_._258_._peg_._528 | -
ATP:D-ribose-5-phosphate 1-phosphotransferase | ATP + H+ + ribose-5-phosphate ⇌ ADP + Ribose 1,5-bisphosphate | cytosol | 2.7.1.18 | 1598_._258_._peg_._168 | -
isopentadecanoyl-lipoteichoic acid synthesis (n=24), linked, glucose substituted | 24 UDP-glucose + Isopentadecanoyllipoteichoic acid (n=24), linked, unsubstituted ⇌ 24 UDP + Isopentadecanoyllipoteichoic acid (n=24), linked, glucose substituted | cytosol | 2.4.1.52 | 1598_._258_._peg_._1704 or 1598_._258_._peg_._1705 | -
rxn03463 | CMP-N-acetylneuraminate + GT1a ⇌ CMP + H+ + GQ1 | cytosol | 2.4.99.8 | 1598_._258_._peg_._831 | -
Lactose galactohydrolase | H2O + LACT ⇌ D-Glucose + Galactose | cytosol | 3.2.1.108, 3.2.1.23 | 1598_._258_._peg_._1908 or 1598_._258_._peg_._781 or 1598_._258_._peg_._1909 or 1598_._258_._peg_._781 | -
Maltodextrin glucosidase (maltopentaose) | H2O + Maltopentaose ⇌ D-Glucose + Maltotetraose | cytosol | - | 1598_._258_._peg_._1708 | -
Maltodextrin glucosidase (maltohexaose) | H2O + Maltohexaose ⇌ D-Glucose + Maltopentaose | cytosol | - | 1598_._258_._peg_._1708 | -
Maltodextrin glucosidase (maltotetraose) | H2O + Maltotetraose ⇌ D-Glucose + Amylotriose | cytosol | - | 1598_._258_._peg_._1708 | -
D-glucose aldose-ketose-isomerase | D-Glucose ⇌ D-Fructose | cytosol | 5.3.1.5 | 1598_._258_._peg_._125 | -
ATP:D-fructose 6-phosphotransferase | ATP + D-Fructose ⇌ ADP + H+ + D-fructose-6-phosphate | cytosol | 2.7.1.1, 2.7.1.4 | 1598_._258_._peg_._551 | -
ITP:D-fructose-6-phosphate 1-phosphotransferase | ITP + D-fructose-6-phosphate ⇌ H+ + IDP + D-fructose-1,6-bisphosphate | cytosol | 2.7.1.11 | 1598_._258_._peg_._1138 or 1598_._258_._peg_._942 | -
UTP:D-fructose-6-phosphate 1-phosphotransferase | UTP + D-fructose-6-phosphate ⇌ UDP + H+ + D-fructose-1,6-bisphosphate | cytosol | 2.7.1.11 | 1598_._258_._peg_._1138 or 1598_._258_._peg_._942 | -
ADP:D-fructose-6-phosphate 1-phosphotransferase | ADP + D-fructose-6-phosphate ⇌ AMP + 2 H+ + D-fructose-1,6-bisphosphate | cytosol | 2.7.1.146 | 1598_._258_._peg_._109 or 1598_._258_._peg_._939 | -
CTP:D-fructose-6-phosphate 1-phosphotransferase | CTP + D-fructose-6-phosphate ⇌ H+ + CDP + D-fructose-1,6-bisphosphate | cytosol | 2.7.1.11 | 1598_._258_._peg_._1138 or 1598_._258_._peg_._942 | -
D-glucose-6-phosphate aldose-ketose-isomerase | D-glucose-6-phosphate ⇌ D-fructose-6-phosphate | cytosol | 5.3.1.9 | 1598_._258_._peg_._125 | -
beta-D-fructose-2,6-bisphosphate 2-phosphohydrolase | H2O + D-Fructose 2,6-bisphosphate ⇌ Phosphate + 2 H+ + D-fructose-6-phosphate | cytosol | 3.1.3.46 | 1598_._258_._peg_._695 | -
Maltodextrin glucosidase (maltoheptaose) | H2O + Maltoheptaose ⇌ D-Glucose + Maltohexaose | cytosol | - | 1598_._258_._peg_._1708 | -
Gal-beta1->3GalNAc-beta1->4Gal-beta1->4Glc-beta1->1'Cer galactohydrolase | H2O + GA1 ⇌ Galactose + GA2 | cytosol | 3.2.1.23 | 1598_._258_._peg_._781 | -
ATP:nucleoside-phosphate phosphotransferase | ATP + Nucleoside phosphate ⇌ ADP + NDP | cytosol | 2.7.4.4 | 1598_._258_._peg_._826 | -
myristoyl-lipoteichoic acid synthesis (n=24), unlinked, D-alanine substituted | 24 ATP + 24 D-Alanine + Myristoyllipoteichoic acid (n=24), linked, unsubstituted → 24 PPi + 24 AMP + 50 H+ + Myristoyllipoteichoic acid (n=24), linked, D-alanine substituted | cytosol | - | 1598_._258_._peg_._1866 | -
L-Serine hydro-lyase (adding homocysteine) | L-Serine + Homocysteine ⇌ H2O + Cystathionine | cytosol | 4.2.1.22 | 1598_._258_._peg_._1195 or 1598_._258_._peg_._1195 | -
diacylglycerol kinase (n-C14:1) | ATP + 1,2-Diacyl-sn-glycerol ditetradec-7-enoyl ⇌ ADP + 1,2-ditetradec-7-enoyl-sn-glycerol 3-phosphate | cytosol | 2.7.1.107 | 1598_._258_._peg_._446 | -
CDP-diacylglycerol synthetase (n-C14:1) | CTP + 1,2-ditetradec-7-enoyl-sn-glycerol 3-phosphate ⇌ PPi + H+ + CDP-1,2-ditetradec-7-enoylglycerol | cytosol | 2.7.7.41 | 1598_._258_._peg_._405 | -
Phosphatidylglycerol synthase (n-C14:1) | Glycerol-3-phosphate + CDP-1,2-ditetradec-7-enoylglycerol ⇌ CMP + Phosphatidylglycerophosphate ditetradec-7-enoyl | cytosol | 2.7.8.5 | 1598_._258_._peg_._241 | -
anteisoheptadecanoyl-Diacylglycerol kinase | ATP + 1,2-Dianteisoheptadecanoyl-sn-glycerol ⇌ ADP + 1,2-dianteisoheptadecanoyl-sn-glycerol 3-phosphate | cytosol | 2.7.1.107 | 1598_._258_._peg_._446 | -
anteisoheptadecanoyl-phosphatidate cytidylyltransferase | CTP + 1,2-dianteisoheptadecanoyl-sn-glycerol 3-phosphate ⇌ PPi + H+ + CDP-1,2-dianteisoheptadecanoylglycerol | cytosol | 2.7.7.41 | 1598_._258_._peg_._405 | -
anteisoheptadecanoyl-CDPdiacylglycerol:sn-glycerol-3-phosphate 3-phosphatidyltransferase | Glycerol-3-phosphate + CDP-1,2-dianteisoheptadecanoylglycerol ⇌ CMP + Dianteisoheptadecanoylphosphatidylglycerophosphate | cytosol | 2.7.8.5 | 1598_._258_._peg_._241 | -
anteisoheptadecanoyl-Phosphatidylglycerophosphate phosphohydrolase | H2O + Dianteisoheptadecanoylphosphatidylglycerophosphate → Phosphate + H+ + Dianteisoheptadecanoylphosphatidylglycerol | cytosol | 3.1.3.27 | - | -
anteisoheptadecanoyl-cardiolipin synthase | 2 Dianteisoheptadecanoylphosphatidylglycerol → Glycerol + Anteisoheptadecanoylcardiolipin (B. subtilis) | cytosol | - | - | -
Glycerophosphodiester phosphodiesterase (Glycerophosphoglycerol) | H2O + Glycerophosphoglycerol ⇌ H+ + Glycerol-3-phosphate + Glycerol | cytosol | 3.1.4.46 | 1598_._258_._peg_._1693 | -
isopentadecanoyl-CDPdiacylglycerol:sn-glycerol-3-phosphate 3-phosphatidyltransferase | Glycerol-3-phosphate + CDP-1,2-diisopentadecanoylglycerol ⇌ CMP + Diisopentadecanoylphosphatidylglycerophosphate | cytosol | 2.7.8.5 | 1598_._258_._peg_._241 | -
anteisopentadecanoyl-CDPdiacylglycerol:sn-glycerol-3-phosphate 3-phosphatidyltransferase | Glycerol-3-phosphate + CDP-1,2-dianteisopentadecanoylglycerol ⇌ CMP + Dianteisopentadecanoylphosphatidylglycerophosphate | cytosol | 2.7.8.5 | 1598_._258_._peg_._241 | -
Phosphatidylglycerol synthase (n-C16:0) | Glycerol-3-phosphate + CDP-1,2-dihexadecanoylglycerol ⇌ CMP + Phosphatidylglycerophosphate dihexadecanoyl | cytosol | 2.7.8.5 | 1598_._258_._peg_._241 | -
Phosphatidylglycerol synthase (n-C18:1) | Glycerol-3-phosphate + CDP-1,2-dioctadec-11-enoylglycerol ⇌ CMP + Phosphatidylglycerophosphate dioctadec-11-enoyl | cytosol | 2.7.8.5 | 1598_._258_._peg_._241 | -
isohexadecanoyl-CDPdiacylglycerol:sn-glycerol-3-phosphate 3-phosphatidyltransferase | Glycerol-3-phosphate + CDP-1,2-diisohexadecanoylglycerol ⇌ CMP + Diisohexadecanoylphosphatidylglycerophosphate | cytosol | 2.7.8.5 | 1598_._258_._peg_._241 | -
Phosphatidylglycerol synthase (n-C18:0) | Glycerol-3-phosphate + CDP-1,2-dioctadecanoylglycerol ⇌ CMP + Phosphatidylglycerophosphate dioctadecanoyl | cytosol | 2.7.8.5 | 1598_._258_._peg_._241 | -
Phosphatidylglycerol synthase (n-C14:0) | Glycerol-3-phosphate + CDP-1,2-ditetradecanoylglycerol ⇌ CMP + Phosphatidylglycerophosphate ditetradecanoyl | cytosol | 2.7.8.5 | 1598_._258_._peg_._241 | -
isoheptadecanoyl-CDPdiacylglycerol:sn-glycerol-3-phosphate 3-phosphatidyltransferase | Glycerol-3-phosphate + CDP-1,2-diisoheptadecanoylglycerol ⇌ CMP + Diisoheptadecanoylphosphatidylglycerophosphate | cytosol | 2.7.8.5 | 1598_._258_._peg_._241 | -
isoheptadecanoyl-Phosphatidylglycerophosphate phosphohydrolase | H2O + Diisoheptadecanoylphosphatidylglycerophosphate → Phosphate + H+ + Diisoheptadecanoylphosphatidylglycerol | cytosol | 3.1.3.27 | - | -
isoheptadecanoyl-cardiolipin synthase | 2 Diisoheptadecanoylphosphatidylglycerol → Glycerol + Isoheptadecanoylcardiolipin (B. subtilis) | cytosol | - | - | -
isotetradecanoyl-CDPdiacylglycerol:sn-glycerol-3-phosphate 3-phosphatidyltransferase | Glycerol-3-phosphate + CDP-1,2-diisotetradecanoylglycerol ⇌ CMP + Diisotetradecanoylphosphatidylglycerophosphate | cytosol | 2.7.8.5 | 1598_._258_._peg_._241 | -
Phosphatidylglycerol synthase (n-C12:0) | Glycerol-3-phosphate + CDP-1,2-didodecanoylglycerol ⇌ CMP + Phosphatidylglycerophosphate didodecanoyl | cytosol | 2.7.8.5 | 1598_._258_._peg_._241 | -
Phosphatidylglycerol synthase (n-C16:1) | Glycerol-3-phosphate + CDP-1,2-dihexadec-9-enoylglycerol ⇌ CMP + Phosphatidylglycerophosphate dihexadec-9-enoyl | cytosol | 2.7.8.5 | 1598_._258_._peg_._241 | -
Lysophospholipase L2 (2-acylglycerophosphotidate, n-C18:0) | 2 H+ + Glycerol-3-phosphate + ocdca → H2O + 2-octadecanoyl-sn-glycerol 3-phosphate | cytosol | 3.1.1.5 | - | -
Phospholipase A1 (phosphatidate, n-C18:0) (periplasm) | H+ + ocdca + 2-octadecanoyl-sn-glycerol 3-phosphate → H2O + 1,2-dioctadecanoyl-sn-glycerol 3-phosphate | cytosol | 3.1.1.32 | - | -
CDP-diacylglycerol synthetase (n-C18:0) | CTP + 1,2-dioctadecanoyl-sn-glycerol 3-phosphate ⇌ PPi + H+ + CDP-1,2-dioctadecanoylglycerol | cytosol | 2.7.7.41 | 1598_._258_._peg_._405 | -
diacylglycerol kinase (n-C18:0) | ATP + 1,2-Diacyl-sn-glycerol dioctadecanoyl ⇌ ADP + 1,2-dioctadecanoyl-sn-glycerol 3-phosphate | cytosol | 2.7.1.107 | 1598_._258_._peg_._446 | -
isoheptadecanoyl-glycerol-3-phosphate O-acyltransferase | Glycerol-3-phosphate + fa11coa → CoA + 1-isoheptadecanoyl-sn-glycerol 3-phosphate | cytosol | 2.3.1.15 | - | -
isoheptadecanoyl-1-acylglycerol-3-phosphate O-acyltransferase | fa11coa + 1-isoheptadecanoyl-sn-glycerol 3-phosphate → CoA + H+ + 1,2-diisoheptadecanoyl-sn-glycerol 3-phosphate | cytosol | 2.3.1.51 | - | -
isoheptadecanoyl-Diacylglycerol kinase | ATP + 1,2-Diisoheptadecanoyl-sn-glycerol ⇌ ADP + 1,2-diisoheptadecanoyl-sn-glycerol 3-phosphate | cytosol | 2.7.1.107 | 1598_._258_._peg_._446 | -
isoheptadecanoyl-phosphatidate cytidylyltransferase | CTP + 1,2-diisoheptadecanoyl-sn-glycerol 3-phosphate ⇌ PPi + H+ + CDP-1,2-diisoheptadecanoylglycerol | cytosol | 2.7.7.41 | 1598_._258_._peg_._405 | -
isoheptadecanoyl-CDPdiacylglycerol-serine O-phosphatidyltransferase | L-Serine + CDP-1,2-diisoheptadecanoylglycerol → CMP + 2 H+ + Diisoheptadecanoylphosphatidylserine | cytosol | 2.7.8.8 | - | -
isoheptadecanoyl-phosphatidylserine decarboxylase | 2 H+ + Diisoheptadecanoylphosphatidylserine → CO2 + Diisoheptadecanoylphosphatidylethanolamine | cytosol | 4.1.1.65 | - | -
anteisoheptadecanoyl-glycerol-3-phosphate O-acyltransferase | Glycerol-3-phosphate + fa12coa → CoA + 1-anteisoheptadecanoyl-sn-glycerol 3-phosphate | cytosol | 2.3.1.15 | - | -
anteisoheptadecanoyl-1-acylglycerol-3-phosphate O-acyltransferase | fa12coa + 1-anteisoheptadecanoyl-sn-glycerol 3-phosphate → CoA + H+ + 1,2-dianteisoheptadecanoyl-sn-glycerol 3-phosphate | cytosol | 2.3.1.51 | - | -
anteisoheptadecanoyl-CDPdiacylglycerol-serine O-phosphatidyltransferase | L-Serine + CDP-1,2-dianteisoheptadecanoylglycerol → CMP + 2 H+ + Dianteisoheptadecanoylphosphatidylserine | cytosol | 2.7.8.8 | - | -
anteisoheptadecanoyl-phosphatidylserine decarboxylase | 2 H+ + Dianteisoheptadecanoylphosphatidylserine → CO2 + Dianteisoheptadecanoylphosphatidylethanolamine | cytosol | 4.1.1.65 | - | -
O3-acetyl-L-serine:thiosulfate 2-amino-2-carboxyethyltransferase (reducing, L-cysteine-forming) | H2S2O3 + O-Acetyl-L-serine + trdrd → Acetate + H+ + Sulfite + L-Cysteine + trdox | cytosol | 2.5.1.47, 2.5.1.49 | 1598_._258_._peg_._1423 | -
NADH dehydrogenase (menaquinone-8 & 0 protons) | NADH + H+ + Menaquinone 8 → NAD + Menaquinol 8 | cytosol | 1.6.5.3 | 1598_._258_._peg_._229 | -
quinone reductase | NADH + H+ + 2-Demethylmenaquinone 8 → NAD + 2-Demethylmenaquinol 8 | cytosol | 1.6.5.2, 1.6.5.3 | 1598_._258_._peg_._229 | -
rxn03185 | CMP-N-acetylneuraminate + GD1a ⇌ CMP + H+ + GT1b | cytosol | 2.4.99.8 | 1598_._258_._peg_._831 | -
rxn02687 | NAD + (R)-Mandelate ⇌ NADH + H+ + Benzoylformate | cytosol | 1.1.1.379, 1.2.1.- | 1598_._258_._peg_._342 | -
2-Aryl-2-methylmalonate carboxy-lyase | H+ + 2-Aryl-2-methylmalonate ⇌ CO2 + 2-Arylpropionate | cytosol | 4.1.1.76 | 1598_._258_._peg_._210 | -
ATP:sedoheptulose 1-phosphotransferase | ATP + Volemulose ⇌ ADP + Sedoheptulose 1-phosphate | cytosol | 2.7.1.3 | 1598_._258_._peg_._1273 | -
reduced-riboflavin:NAD+ oxidoreductase | NADH + 2 H+ + Riboflavin ⇌ NAD + Reduced riboflavin | cytosol | 1.5.1.30, 1.5.1.41 | 1598_._258_._peg_._834 | -
2-Acetolactate carboxy-lyase | H+ + ALCTT → CO2 + ACTN | cytosol | 4.1.1.5 | 1598_._258_._peg_._1759 | -
NAD kinase (dTTP) | NAD + TTP ⇌ NADP + H+ + dTDP | cytosol | 2.7.1.23 | 1598_._258_._peg_._297 | -
methionyl aminopeptidase | H2O + gly-pro-L → Glycine + L-Proline | cytosol | - | 1598_._258_._peg_._1039 or 1598_._258_._peg_._838 | -
lactate oxidation | L-Lactate + Ubiquinone-8 → Pyruvate + Ubiquinol-8 | cytosol | 1.1.2.3 | 1598_._258_._peg_._1549 or 1598_._258_._peg_._1813 or 1598_._258_._peg_._425 or 1598_._258_._peg_._550 or 1598_._258_._peg_._926 | -
2-Acetolactate pyruvate-lyase (carboxylating) | TPP + ALCTT ⇌ Pyruvate + 2-Hydroxyethyl-ThPP | cytosol | 2.2.1.6 | 1598_._258_._peg_._1758 | -
isopentadecanoyl-Diacylglycerol kinase | ATP + 1,2-Diisopentadecanoyl-sn-glycerol ⇌ ADP + 1,2-diisopentadecanoyl-sn-glycerol 3-phosphate | cytosol | 2.7.1.107 | 1598_._258_._peg_._446 | -
isopentadecanoyl-phosphatidate cytidylyltransferase | CTP + 1,2-diisopentadecanoyl-sn-glycerol 3-phosphate ⇌ PPi + H+ + CDP-1,2-diisopentadecanoylglycerol | cytosol | 2.7.7.41 | 1598_._258_._peg_._405 | -
Biuret amidohydrolase | H2O + H+ + Biuret ⇌ CO2 + NH3 + Urea | cytosol | 3.5.1.84 | 1598_._258_._peg_._355 or 1598_._258_._peg_._882 | -
diacylglycerol kinase (n-C18:1) | ATP + 1,2-Diacyl-sn-glycerol dioctadec-11-enoyl ⇌ ADP + 1,2-dioctadec-11-enoyl-sn-glycerol 3-phosphate | cytosol | 2.7.1.107 | 1598_._258_._peg_._446 | -
CDP-diacylglycerol synthetase (n-C18:1) | CTP + 1,2-dioctadec-11-enoyl-sn-glycerol 3-phosphate ⇌ PPi + H+ + CDP-1,2-dioctadec-11-enoylglycerol | cytosol | 2.7.7.41 | 1598_._258_._peg_._405 | -
diacylglycerol kinase (n-C16:0) | ATP + 1,2-Diacyl-sn-glycerol dihexadecanoyl ⇌ ADP + 1,2-dihexadecanoyl-sn-glycerol 3-phosphate | cytosol | 2.7.1.107 | 1598_._258_._peg_._446 | -
CDP-diacylglycerol synthetase (n-C16:0) | CTP + 1,2-dihexadecanoyl-sn-glycerol 3-phosphate ⇌ PPi + H+ + CDP-1,2-dihexadecanoylglycerol | cytosol | 2.7.7.41 | 1598_._258_._peg_._405 | -
isopentadecanoyl-lipoteichoic acid synthesis (n=24), unlinked, D-alanine substituted | 24 ATP + 24 D-Alanine + Isopentadecanoyllipoteichoic acid (n=24), linked, unsubstituted → 24 PPi + 24 AMP + 48 H+ + Isopentadecanoyllipoteichoic acid (n=24), linked, D-alanine substituted | cytosol | - | 1598_._258_._peg_._1866 | -
14-methyl-trans-pentadec-2-enoyl-ACP:NAD+ oxidoreductase (A-specific) | NADH + H+ + 14-methyl-trans-pentadec-2-enoyl-ACP → NAD + 14-methyl-pentadecanoyl-ACP | cytosol | 1.3.1.0 | 1598_._258_._peg_._640 | -
Undecaprenyl-diphospho-N-acetylmuramoyl-(N-acetylglucosamine)- | ATP + NH3 + Undecaprenyl-diphospho-N-acetylmuramoyl-(N-acetylglucosamine)-L-alanyl-D-glutamyl-L-lysyl-D-alanyl-D-alanine → ADP + Phosphate + H+ + Undecaprenyl-diphospho-N-acetylmuramoyl-(N-acetylglucosamine)-L-alanyl-D-glutaminyl-L-lysyl-D-alanyl-D-alanine | cytosol | 6.3.1.2 | 1598_._258_._peg_._860 | -
10-methyl-trans-undec-2-enoyl-ACP:NAD+ oxidoreductase (A-specific) | NADH + H+ + 10-methyl-trans-undec-2-enoyl-ACP → NAD + 10-methyl-undecanoyl-ACP | cytosol | 1.3.1.0 | 1598_._258_._peg_._640 | -
6-methyl-trans-hept-2-enoyl-ACP:NAD+ oxidoreductase (A-specific) | NADH + H+ + 6-methyl-trans-hept-2-enoyl-ACP → NAD + 6-methyl-heptanoyl-ACP | cytosol | 1.3.1.0 | 1598_._258_._peg_._640 | -
guanylate kinase (GMP:dATP) | H+ + dATP + GMP ⇌ GDP + dADP | cytosol | - | 1598_._258_._peg_._826 | -
rxn03282 | NAD + 5beta-Cholestane-3alpha,7alpha,26-triol ⇌ NADH + H+ + 3alpha,7alpha-Dihydroxy-5beta-cholestan-26-al | cytosol | 1.1.1.1 | 1598_._258_._peg_._1136 or 1598_._258_._peg_._1174 or 1598_._258_._peg_._1248 or 1598_._258_._peg_._15 | -
Isomaltose 6-alpha-D-glucanohydrolase | H2O + Brachiose → 2 D-Glucose | cytosol | 3.2.1.10 | 1598_._258_._peg_._1708 | -
RNA transcription | → RNA transcription | cytosol | - | 1598_._258_._peg_._1097 and 1598_._258_._peg_._1131 and 1598_._258_._peg_._1132 and 1598_._258_._peg_._1609 and 1598_._258_._peg_._1630 and 1598_._258_._peg_._1631 and 1598_._258_._peg_._410 and 1598_._258_._peg_._452 and 1598_._258_._peg_._809 | -
3-Phospho-D-erythronate hydro-lyase | 3-Phospho-D-erythronate ⇌ H2O + Phosphoenol-4-deoxy-3-tetrulosonate | cytosol | 4.2.1.11 | 1598_._258_._peg_._1669 | -
N-Methylhexanamide amidohydrolase | H2O + N-Methylhexanamide ⇌ Methanamine + Hexanoate | cytosol | 3.5.1.39 | 1598_._258_._peg_._242 | -
alpha-D-Hexose 1-phosphate 1,6-phosphomutase | alpha-D-Hexose 1-phosphate ⇌ alpha-D-Hexose 6-phosphate | cytosol | 5.4.2.2 | 1598_._258_._peg_._1681 | -
Acetyl-CoA:maltose O-acetyltransferase | Acetyl-CoA + Maltose → CoA + Acetyl-maltose | cytosol | 2.3.1.79 | 1598_._258_._peg_._199 | -
isotetradecanoyl-lipoteichoic acid synthesis (n=24), unlinked, D-alanine substituted | 24 ATP + 24 D-Alanine + Isotetradecanoyllipoteichoic acid (n=24), linked, unsubstituted → 24 PPi + 24 AMP + 48 H+ + Isotetradecanoyllipoteichoic acid (n=24), linked, D-alanine substituted | cytosol | - | 1598_._258_._peg_._1866 | -
aminopeptidase | H2O + Ala-Leu → L-Alanine + L-Leucine | cytosol | 3.4.13.18 | 1598_._258_._peg_._1039 or 1598_._258_._peg_._838 | -
Secondary_alcohol:NAD+ oxidoreductase | NAD + Secondary alcohol ⇌ NADH + H+ + Ketone | cytosol | 1.1.1.1 | 1598_._258_._peg_._1136 or 1598_._258_._peg_._1174 or 1598_._258_._peg_._1248 or 1598_._258_._peg_._15 | -
myristoyl-lipoteichoic acid synthesis (n=24), linked, glucose substituted | 24 UDP-glucose + Myristoyllipoteichoic acid (n=24), linked, unsubstituted ⇌ 24 UDP + Myristoyllipoteichoic acid (n=24), linked, glucose substituted | cytosol | 2.4.1.52 | 1598_._258_._peg_._1704 or 1598_._258_._peg_._1705 | -
Protein biosynthesis | → Protein biosynthesis | cytosol | - | (1598_._258_._peg_._1110 or 1598_._258_._peg_._774) and (1598_._258_._peg_._1926 or 1598_._258_._peg_._868) and 1598_._258_._peg_._1 and 1598_._258_._peg_._1080 and 1598_._258_._peg_._1081 and 1598_._258_._peg_._1082 and 1598_._258_._peg_._1090 and 1598_._258_._peg_._1091 and 1598_._258_._peg_._1096 and 1598_._258_._peg_._1098 and 1598_._258_._peg_._1099 and 1598_._258_._peg_._1100 and 1598_._258_._peg_._1104 and 1598_._258_._peg_._1105 and 1598_._258_._peg_._1106 and 1598_._258_._peg_._1107 and 1598_._258_._peg_._1108 and 1598_._258_._peg_._1109 and 1598_._258_._peg_._1111 and 1598_._258_._peg_._1112 and 1598_._258_._peg_._1113 and 1598_._258_._peg_._1114 and 1598_._258_._peg_._1115 and 1598_._258_._peg_._1116 and 1598_._258_._peg_._1117 and 1598_._258_._peg_._1118 and 1598_._258_._peg_._1119 and 1598_._258_._peg_._1120 and 1598_._258_._peg_._1121 and 1598_._258_._peg_._1122 and 1598_._258_._peg_._1123 and 1598_._258_._peg_._1124 and 1598_._258_._peg_._1127 and 1598_._258_._peg_._1128 and 1598_._258_._peg_._1491 and 1598_._258_._peg_._1506 and 1598_._258_._peg_._1533 and 1598_._258_._peg_._1610 and 1598_._258_._peg_._1617 and 1598_._258_._peg_._1619 and 1598_._258_._peg_._1621 and 1598_._258_._peg_._1722 and 1598_._258_._peg_._1774 and 1598_._258_._peg_._1823 and 1598_._258_._peg_._1830 and 1598_._258_._peg_._1850 and 1598_._258_._peg_._1883 and 1598_._258_._peg_._1888 and 1598_._258_._peg_._1923 and 1598_._258_._peg_._219 and 1598_._258_._peg_._224 and 1598_._258_._peg_._253 and 1598_._258_._peg_._322 and 1598_._258_._peg_._373 and 1598_._258_._peg_._374 and 1598_._258_._peg_._400 and 1598_._258_._peg_._434 and 1598_._258_._peg_._437 and 1598_._258_._peg_._449 and 1598_._258_._peg_._450 and 1598_._258_._peg_._6 and 1598_._258_._peg_._799 and 1598_._258_._peg_._804 and 1598_._258_._peg_._815 and 1598_._258_._peg_._822 and 1598_._258_._peg_._840 and 1598_._258_._peg_._842 and 1598_._258_._peg_._859 and 1598_._258_._peg_._875 and 1598_._258_._peg_._876 and 1598_._258_._peg_._887 and 1598_._258_._peg_._897 and 1598_._258_._peg_._898 and 1598_._258_._peg_._924 and 1598_._258_._peg_._949 | -